One subsystem of AGORA2 Stenotrophomonas maltophilia D457, a genome-scale metabolic model of Stenotrophomonas maltophilia D457, version 2.01: 18 reactions and 5 genes.

- L-alanyl-L-aspartate + H2O <-> L-alanine + L-aspartate in the cytosol. Hydrolysis of L-alanyl-L-aspartate (EC 3.4.11.23), encoded by (g.25005.CDS.1442 or g.25005.CDS.1605) or g.25005.CDS.110 or g.25005.CDS.539 or g.25005.CDS.392 or g.25005.CDS.539. MetaNetX MNXR63966.
- L-alanyl-L-glutamine + H2O <-> L-alanine + L-glutamine in the cytosol. Hydrolysis of L-alanyl-L-glutamine (EC 3.4.11.23), encoded by (g.25005.CDS.1442 or g.25005.CDS.1605) or g.25005.CDS.110 or g.25005.CDS.539 or g.25005.CDS.392 or g.25005.CDS.539. MetaNetX MNXR63967.
- L-alanyl-L-glutamate + H2O <-> L-alanine + L-glutamate in the cytosol. Hydrolysis of L-alanyl-L-glutamate (EC 3.4.11.23), encoded by (g.25005.CDS.1442 or g.25005.CDS.1605) or g.25005.CDS.110 or g.25005.CDS.539 or g.25005.CDS.392 or g.25005.CDS.539. MetaNetX MNXR46338.
- L-alanylglycine + H2O <-> L-alanine + Glycine in the cytosol. Hydrolysis of L-alanylglycine (EC 3.4.11.23), encoded by (g.25005.CDS.1605 or g.25005.CDS.1442) or g.25005.CDS.110 or g.25005.CDS.539 or g.25005.CDS.392 or g.25005.CDS.539. MetaNetX MNXR63968.
- L-alanyl-L-histidine + H2O <-> L-alanine + L-histidine in the cytosol. Hydrolysis of L-alanyl-L-histidine (EC 3.4.11.23), encoded by (g.25005.CDS.1442 or g.25005.CDS.1605) or g.25005.CDS.110 or g.25005.CDS.539 or g.25005.CDS.392 or g.25005.CDS.539. MetaNetX MNXR63969.
- L-alanyl-L-leucine + H2O <-> L-alanine + L-leucine in the cytosol. Hydrolysis of L-alanyl-L-leucine (EC 3.4.11.23), encoded by (g.25005.CDS.1605 or g.25005.CDS.1442) or g.25005.CDS.110 or g.25005.CDS.539 or g.25005.CDS.392 or g.25005.CDS.539. MetaNetX MNXR14387.
- L-alanyl-L-threonine + H2O <-> L-alanine + L-threonine in the cytosol. Hydrolysis of L-alanyl-L-threonine (EC 3.4.11.23), encoded by (g.25005.CDS.1605 or g.25005.CDS.1442) or g.25005.CDS.110 or g.25005.CDS.539 or g.25005.CDS.392 or g.25005.CDS.539. MetaNetX MNXR80879.
- H2O + L-methionyl-L-alanine <-> L-alanine + L-methionine in the cytosol. Hydrolysis of L-methionyl-L-alanine (EC 3.4.11.23), encoded by (g.25005.CDS.1442 or g.25005.CDS.1605) or g.25005.CDS.110 or g.25005.CDS.539 or g.25005.CDS.392 or g.25005.CDS.539. MetaNetX MNXR80876.
- Glycyl-L-methionine + H2O <-> Glycine + L-methionine in the cytosol. Hydrolysis of Glycyl-L-methionine (EC 3.4.11.23), encoded by (g.25005.CDS.1442 or g.25005.CDS.1605) or g.25005.CDS.110 or g.25005.CDS.539 or g.25005.CDS.392 or g.25005.CDS.539. MetaNetX MNXR63965.
- Glycyl-L-asparagine + H2O <-> L-asparagine + Glycine in the cytosol. Hydrolysis of Glycyl-L-asparagine (EC 3.4.11.23), encoded by (g.25005.CDS.1442 or g.25005.CDS.1605) or g.25005.CDS.110 or g.25005.CDS.539 or g.25005.CDS.392 or g.25005.CDS.539. MetaNetX MNXR63971.
- Glycyl-L-aspartate + H2O <-> L-aspartate + Glycine in the cytosol. Hydrolysis of Glycyl-L-aspartate (EC 3.4.11.23), encoded by (g.25005.CDS.1442 or g.25005.CDS.1605) or g.25005.CDS.110 or g.25005.CDS.539 or g.25005.CDS.392 or g.25005.CDS.539. MetaNetX MNXR63975.
- Glycyl-L-glutamine + H2O <-> L-glutamine + Glycine in the cytosol. Hydrolysis of Glycyl-L-glutamine (EC 3.4.11.23), encoded by (g.25005.CDS.1605 or g.25005.CDS.1442) or g.25005.CDS.110 or g.25005.CDS.539 or g.25005.CDS.392 or g.25005.CDS.539. MetaNetX MNXR63972.
- Glycyl-L-glutamate + H2O <-> L-glutamate + Glycine in the cytosol. Hydrolysis of Glycyl-L-glutamate (EC 3.4.11.23), encoded by (g.25005.CDS.1605 or g.25005.CDS.1442) or g.25005.CDS.110 or g.25005.CDS.539 or g.25005.CDS.392 or g.25005.CDS.539. MetaNetX MNXR63973.
- Glycylleucine + H2O <-> Glycine + L-leucine in the cytosol. Hydrolysis of Glycylleucine (EC 3.4.11.2), encoded by (g.25005.CDS.1442 or g.25005.CDS.1605) or g.25005.CDS.110 or g.25005.CDS.539 or g.25005.CDS.392 or g.25005.CDS.539. MetaNetX MNXR100349.
- Glycylphenylalanine + H2O <-> Glycine + L-phenylalanine in the cytosol. Hydrolysis of Glycylphenylalanine (EC 3.4.11.2), encoded by (g.25005.CDS.1442 or g.25005.CDS.1605) or g.25005.CDS.110 or g.25005.CDS.539 or g.25005.CDS.392 or g.25005.CDS.539. MetaNetX MNXR100357.
- Glycylproline + H2O <-> Glycine + L-proline in the cytosol. Hydrolysis of Prolylglycine (EC 3.4.13.18), encoded by (g.25005.CDS.1442 or g.25005.CDS.1605) or g.25005.CDS.110 or g.25005.CDS.539 or g.25005.CDS.392 or g.25005.CDS.539. MetaNetX MNXR100360.
- Glycyl-L-tyrosine + H2O <-> Glycine + L-tyrosine in the cytosol. Hydrolysis of Glycyl-L-tyrosine (EC 3.4.11.23), encoded by (g.25005.CDS.1442 or g.25005.CDS.1605) or g.25005.CDS.110 or g.25005.CDS.539 or g.25005.CDS.392 or g.25005.CDS.539. MetaNetX MNXR29607.
- Gly-Cys + H2O -> L-cysteine + Glycine in the cytosol. Gly-Cys aminopeptidase, encoded by (g.25005.CDS.1442 or g.25005.CDS.1605) or g.25005.CDS.110 or g.25005.CDS.539 or g.25005.CDS.392 or g.25005.CDS.539. MetaNetX MNXR29604.

Genes: g.25005.CDS.1442, g.25005.CDS.1605, g.25005.CDS.110, g.25005.CDS.539, g.25005.CDS.392

Subsystem: Peptide metabolism